blankName (saracardoso/Metabolic_Models): Fatty acid oxidation (part 1 of 3)
Organism: Homo sapiens
455 reactions and 65 genes.

1. Transport into the Mitochondria (Carnitine) (MAR00064)
   ocosatetraenoylcarnitine [cytosol] <=> ocosatetraenoylcarnitine [mitochondria]
   Genes: SLC25A20

2. Aldehyde Dehydrogenase (Pristanal, NAD) (MAR00067)
   H2O + NAD+ + 2(S)-pristanal => 2 H+ + NADH + pristanic acid  (cytosol)
   Genes: ALDH3A2
   Evidence: PMID 11591435, 8528251

3. Fatty-Acid- Coenzyme A Ligase (MAR00739), EC 6.2.1.3
   ATP + CoA + pristanic acid => AMP + PPi + Pristanoyl Coenzyme A  (cytosol)
   Genes: SLC27A2
   Evidence: PMID 11591435

4. Transport into the Mitochondria (Carnitine) (MAR00076)
   eicosanoylcarnitine [cytosol] <=> eicosanoylcarnitine [mitochondria]
   Genes: SLC25A20

5. C160 Transport into the Mitochondria (MAR00102)
   L-palmitoylcarnitine [cytosol] <=> L-palmitoylcarnitine [mitochondria]
   Genes: SLC25A20
   Evidence: PMID 14598172

6. C161 Transport into the Mitochondria (MAR00106), EC 2.3.1.21
   palmitoleoyl-carnitine [cytosol] <=> palmitoleoyl-carnitine [mitochondria]
   Genes: SLC25A20

7. C180 Transport into the Mitochondria (MAR00107)
   stearoylcarnitine [cytosol] <=> stearoylcarnitine [mitochondria]
   Genes: SLC25A20
   Evidence: PMID 14598172

8. Arachidonic Acid Transport into the Mitochondria (MAR00111)
   arachidonyl-carnitine [cytosol] <=> arachidonyl-carnitine [mitochondria]
   Genes: SLC25A20
   Evidence: PMID 14598172

9. C226 Transport into the Mitochondria (MAR00112)
   docosahexaenoylcarnitine [cytosol] <=> docosahexaenoylcarnitine [mitochondria]
   Evidence: PMID 14598172

10. Transport into the Mitochondria (Carnitine) (MAR00128)
   (7Z,10Z,13Z,16Z,19Z)-docosapentaenoylcarnitine [cytosol] <=> (7Z,10Z,13Z,16Z,19Z)-docosapentaenoylcarnitine [mitochondria]
   Genes: SLC25A20

11. Transport into the Mitochondria (Carnitine) (MAR00143), EC 3.5.4.12
   (4Z,7Z,10Z,13Z,16Z)-docosapentaenoylcarnitine [cytosol] <=> (4Z,7Z,10Z,13Z,16Z)-docosapentaenoylcarnitine [mitochondria]
   Genes: SLC25A20

12. Transport into the Mitochondria (Carnitine) (MAR00252)
   eicosatrienoylcarnitine [cytosol] <=> eicosatrienoylcarnitine [mitochondria]
   Genes: SLC25A20

13. Transport of 2, 6 Dimethylheptanoyl Carnitine, Mitochondrial (MAR00286), EC 2.5.1.1
   2,6-dimethylheptanoyl-carnitine [cytosol] => 2,6-dimethylheptanoyl-carnitine [mitochondria] Closed in the default model.

14. 4, 8 Dimethylnonanoyl Carnitine Transport, Mitochondrial (MAR00315), EC 2.3.1.21
   4,8-dimethylnonanoylcarnitine [cytosol] => 4,8-dimethylnonanoylcarnitine [mitochondria]
   Evidence: PMID 9299016, 9819701 Closed in the default model.

15. Transport of 8Z,11Z,14Z,17Z-Eicosatetraenoylcarnitine, Mitochondrial (MAR00451)
   (8Z,11Z,14Z,17Z)-eicosatetraenoylcarnitine [cytosol] <=> (8Z,11Z,14Z,17Z)-eicosatetraenoylcarnitine [mitochondria]
   Genes: SLC25A20

16. Fatty-Acid- Coenzyme A Ligase (MAR00737), EC 6.2.1.3
   ATP + CoA + elaidate => (2E)-octadecenoyl-CoA + AMP + PPi  (cytosol)
   Genes: ACSL1
   Evidence: PMID 15292367 Closed in the default model.

17. Carnitine O-Palmitoyltransferase (MAR00452), EC 2.3.1.21
   (2E)-octadecenoyl-CoA + L-carnitine => (9E)-octadecenoylcarnitine + CoA  (cytosol)
   Genes: CPT1A or CPT1C or CPT1B Closed in the default model.

18. Transport of (9E)-Octadecenoylcarnitine, Mitochondrial (MAR00465), EC 2.3.1.21
   (9E)-octadecenoylcarnitine [cytosol] <=> (9E)-octadecenoylcarnitine [mitochondria]
   Genes: SLC25A20

19. Carnitine Transferase (MAR00455), EC 2.6.1.1
   (9E)-octadecenoylcarnitine + CoA <=> (2E)-octadecenoyl-CoA + L-carnitine  (mitochondria)
   Genes: CPT2

20. Beta Oxidation Fatty Acid (MAR00778), EC 4.2.1.74
   (2E)-octadecenoyl-CoA + 5 CoA + 4 FAD + 5 H2O + 5 NAD+ => 5 acetyl-CoA + 4 FADH2 + 5 H+ + 5 NADH + octanoyl-CoA  (mitochondria)
   Genes: ACADM or ACADS

21. Acetyl Coenzyme A C-Acyltransferase (MAR03381), EC 2.3.1.16
   CoA + 3-Oxo-Cis-8-Tetradecenoyl Coenzyme A <=> acetyl-CoA + Cis-6-Dodecenoyl Coenzyme A  (mitochondria)
   Genes: HADHA or HADHB or ACAA2
   Evidence: PMID 10407780, 7775433

22. Acyl Coenzyme A Oxidase (MAR03997), EC 1.3.3.6
   O2 + Cis-6-Dodecenoyl Coenzyme A => H2O2 + trans,cis-lauro-2,6-dienoyl-CoA  (mitochondria)
   Genes: ACOX1
   Evidence: PMID 11356164, 7775433

23. Beta Oxidation of Med/Long Chain Fatty Acid (MAR01009), EC 1.3.99.3
   3 CoA + 3 FAD + 3 H2O + 3 NAD+ + octanoyl-CoA => 4 acetyl-CoA + 3 FADH2 + 3 H+ + 3 NADH  (mitochondria)
   Genes: ACADM or ACADS
   Evidence: PMID 2565344, 3035565

24. Trans-Oct-2-Enoyl Coenzyme A Reductase (MAR02148), EC 1.3.1.38
   NADP+ + octanoyl-CoA <=> (2E)-octenoyl-CoA + H+ + NADPH  (mitochondria)
   Genes: PECR or MECR
   Evidence: PMID 12654921

25. Acyl-CoA Oxidase (MAR02369), EC 1.3.3.6
   octanoyl-CoA + ubiquinone => (2E)-octenoyl-CoA + ubiquinol  (mitochondria)
   Genes: ACOX3 or ACOX1
   Evidence: PMID 17603022, 1774065, 3597357, 6240978, 7876265

26. Fatty Acid Beta Oxidation (C8->C6), Mitochondrial (MAR06329)
   CoA + FAD + H2O + NAD+ + octanoyl-CoA => acetyl-CoA + FADH2 + H+ + hexanoyl-CoA + NADH  (mitochondria)
   Genes: ACADM and ECHS1 and HADH and ACAA2
   Evidence: PMID 20195903, 20490924, 17143551

27. Trans-Hex-2-Enoyl Coenzyme A Reductase (MAR02207), EC 1.3.1.38
   (2E)-hexenoyl-CoA + H+ + NADPH <=> hexanoyl-CoA + NADP+  (mitochondria)
   Genes: PECR or MECR
   Evidence: PMID 12654921

28. Acyl-CoA Oxidase (MAR02372), EC 1.3.3.6
   hexanoyl-CoA + ubiquinone => (2E)-hexenoyl-CoA + ubiquinol  (mitochondria)
   Genes: ACOX3 or ACOX1
   Evidence: PMID 17603022, 1774065, 3597357, 6240978, 7876265

29. Fatty Acid Beta Oxidation (C6:1->C4:0), Mitochondrial (MAR06279)
   (2E)-hexenoyl-CoA + CoA + H2O + NAD+ => acetyl-CoA + butyryl-CoA + H+ + NADH  (mitochondria)
   Genes: ECHS1 and HADH and ACAA2
   Evidence: PMID 20195903, 20490924, 17143551

30. Fatty Acid Beta Oxidation (C4->C2), Mitochondrial (MAR05449)
   butyryl-CoA + CoA + FAD + H2O + NAD+ => 2 acetyl-CoA + FADH2 + H+ + NADH  (mitochondria)
   Genes: ACADS and ECHS1 and HADH and ACAA2
   Evidence: PMID 20195903, 20490924, 17143551 Closed in the default model.

31. Fatty Acid Beta Oxidation (C6->C4), Mitochondrial (MAR06283)
   CoA + FAD + H2O + hexanoyl-CoA + NAD+ => acetyl-CoA + butyryl-CoA + FADH2 + H+ + NADH  (mitochondria)
   Genes: ACADM and ECHS1 and HADH and ACAA2
   Evidence: PMID 20195903, 20490924, 17143551

32. Acyl-Coenzyme A Hydrolase, Mitochondrial (MAR10374)
   H2O + hexanoyl-CoA => CoA + H+ + Hexanoate (N-C6:0)  (mitochondria) Closed in the default model.

33. C161 Transport into the Mitochondria (MAR00104), EC 2.3.1.21
   CoA + hexadecenoylcarnitine(9) <=> (2E)-hexadecenoyl-CoA + L-carnitine  (mitochondria)
   Genes: CPT2

34. Beta Oxidation Fatty Acid (MAR00764), EC 4.2.1.74
   (2E)-hexadecenoyl-CoA + 4 CoA + 3 FAD + 4 H2O + 4 NAD+ => 4 acetyl-CoA + 3 FADH2 + 4 H+ + 4 NADH + octanoyl-CoA  (mitochondria)
   Genes: ACADM or ACADS

35. Trans-Hexadec-2-Enoyl Coenzyme A Reductase (MAR02028), EC 1.3.1.38
   NADP+ + palmitoyl-CoA <=> (2E)-hexadecenoyl-CoA + H+ + NADPH  (mitochondria)
   Genes: PECR or MECR
   Evidence: PMID 12654921

36. Transport of Octadecenoyl Coenzyme A into Mitochondrial Matrix (MAR00109), EC 2.3.1.21
   CoA + octadecenoylcarnitine(5) <=> L-carnitine + oleoyl-CoA  (mitochondria)
   Genes: CPT2
   Evidence: PMID 1528846, 1988962

37. Carnitine Transferase (MAR01489)
   CoA + Alpha-Linolenyl Carnitine <=> L-carnitine + linolenoyl-CoA  (mitochondria)
   Genes: CPT2

38. Carnitine Transferase (MAR01736)
   CoA + (9Z,12Z,15Z,18Z,21Z)-tetracosapentaenoylcarnitine <=> L-carnitine + (9Z,12Z,15Z,18Z,21Z)-tetracosapentaenoyl-CoA  (mitochondria)
   Genes: CPT2

39. Carnitine Transferase (MAR01757)
   CoA + (6Z,9Z,12Z,15Z,18Z)-tetracosapentaenoylcarnitine <=> L-carnitine + (6Z,9Z,12Z,15Z,18Z)-tetracosapentaenoyl-CoA  (mitochondria)
   Genes: CPT2

40. Carnitine Transferase (MAR01773), EC 3.6.1.15
   CoA + (9Z,12Z,15Z,18Z)-tetracosatetraenoylcarnitine <=> L-carnitine + (9Z,12Z,15Z,18Z)-tetracosatetraenoyl-CoA  (mitochondria)
   Genes: CPT2

41. Active Transport (MAR02340)
   L-carnitine [mitochondria] + propanoyl-CoA [cytosol] => L-carnitine [cytosol] + propanoyl-CoA [mitochondria]
   Evidence: PMID 12133002, 4475632, 5810070 Closed in the default model.

42. Carnitine O-Palmitoyltransferase (MAR00103), EC 2.3.1.21
   L-carnitine + (2E)-hexadecenoyl-CoA <=> CoA + hexadecenoylcarnitine(9)  (cytosol)
   Genes: CPT1A or CPT1C or CPT1B

43. C161 Transport into the Mitochondria (MAR00105), EC 2.3.1.21
   hexadecenoylcarnitine(9) [cytosol] <=> hexadecenoylcarnitine(9) [mitochondria]
   Genes: SLC25A20

44. Transport of Octadecenoyl Coenzyme A into Mitochondrial Matrix (MAR00108), EC 2.3.1.21
   L-carnitine + oleoyl-CoA => CoA + octadecenoylcarnitine(5)  (cytosol)
   Genes: CPT1A or CPT1C or CPT1B
   Evidence: PMID 1988962 Closed in the default model.

45. C181 Transport into the Mitochondria (MAR00110), EC 2.3.1.21
   octadecenoylcarnitine(5) [cytosol] <=> octadecenoylcarnitine(5) [mitochondria]
   Genes: SLC25A20
   Evidence: PMID 14598172

46. Carnitine Octadecenoyl Transferase (MAR11310)
   CoA + octadecenoylcarnitine(5) => L-carnitine + oleoyl-CoA  (cytosol)
   Evidence: PMID 21749716 Closed in the default model.

47. Carnitine O-Palmitoyltransferase (MAR01488), EC 2.3.1.21
   L-carnitine + linolenoyl-CoA <=> CoA + Alpha-Linolenyl Carnitine  (cytosol)
   Genes: CPT1A or CPT1C or CPT1B

48. Transport into the Mitochondria (Carnitine) (MAR01491)
   Alpha-Linolenyl Carnitine [cytosol] <=> Alpha-Linolenyl Carnitine [mitochondria]
   Genes: SLC25A20

49. Production of Decanoylcarnitine (MAR04457)
   decanoyl-CoA + L-carnitine <=> CoA + Decanoyl Carnitine  (cytosol)
   Genes: CPT1A or CPT1C or CPT1B
   Evidence: PMID 18767270, 18075239

50. Transport of Decanoyl Carnitine into Extra Cellular Space (MAR04478)
   Decanoyl Carnitine [cytosol] => Decanoyl Carnitine [extracellular]
   Evidence: PMID 19720082 Closed in the default model.

51. Production of Sebacoylcarnitine (MAR04491)
   L-carnitine + Sebacoyl Coenzyme A => CoA + Sebacoyl Carnitine  (cytosol)
   Genes: CPT1A or CPT1C or CPT1B
   Evidence: PMID 20173117 Closed in the default model.

52. Transport of Sebacoyl Carnitine into Cytosol (MAR04479)
   Sebacoyl Carnitine [peroxisome] <=> Sebacoyl Carnitine [cytosol]
   Genes: SLC25A20
   Evidence: PMID 18264800

53. Transport of Sebacoyl Carnitine into Extra Cellular Space (MAR04502)
   Sebacoyl Carnitine [cytosol] => Sebacoyl Carnitine [extracellular]
   Evidence: PMID 6959231, 3119938 Closed in the default model.

54. Production of 3-Ohdecanoylcarnitinec (MAR04504)
   L-carnitine + (S)-hydroxydecanoyl-CoA <=> CoA + 3-Hydroxydecanoylcarnitine  (cytosol)
   Genes: CPT1A or CPT1C or CPT1B
   Evidence: PMID 10657396, 15794660

55. Transport of 3-Hydroxydecanoyl Carnitine into Extra Cellular Space (MAR04800)
   3-Hydroxydecanoylcarnitine [cytosol] => 3-Hydroxydecanoylcarnitine [extracellular]
   Evidence: PMID 19720082 Closed in the default model.

56. Production of Dodecanoylcarnitine (MAR04506)
   lauroyl-CoA + L-carnitine => CoA + Lauroyl Carnitine  (cytosol)
   Genes: CPT1A or CPT1C or CPT1B
   Evidence: PMID 12828998, 9498103, 3955080 Closed in the default model.

57. Transport of Lauroyl Carnitine into Extra Cellular Space (MAR04795)
   Lauroyl Carnitine [cytosol] => Lauroyl Carnitine [extracellular]
   Evidence: PMID 21463612, 12828998, 9498103, 20026021 Closed in the default model.

58. Production of 3-Ohdodecanoylcarnitinec (MAR04522)
   L-carnitine + (S)-3-hydroxydodecanoyl-CoA <=> CoA + 3-Hydroxydodecanoylcarnitine  (cytosol)
   Genes: CPT1A or CPT1C or CPT1B
   Evidence: PMID 10657396, 15794660

59. Transport of 3-Hydroxydodecanoyl Carnitine into Extra Cellular Space (MAR04794)
   3-Hydroxydodecanoylcarnitine [cytosol] => 3-Hydroxydodecanoylcarnitine [extracellular]
   Evidence: PMID 15535801 Closed in the default model.

60. Production of Myristoylcarnitine (MAR04562)
   L-carnitine + myristoyl-CoA => CoA + tetradecanoylcarnitine  (cytosol)
   Genes: CPT1A or CPT1C or CPT1B
   Evidence: PMID 19137688, 15653102, 12403251 Closed in the default model.

61. Production of 3-Hydroxytetradecenoyl Carnitine (MAR04571)
   L-carnitine + 3-Hydroxy Tetradecenoyl-7 Coenzyme A <=> CoA + 3-Hydroxy Tetradecenoyl-7-Carnitine  (cytosol)
   Genes: CPT1A or CPT1C or CPT1B
   Evidence: PMID 21281499

62. Excretion of 3-Hydroxy Tetradecenoyl-7-Carnitine (MAR04576)
   3-Hydroxy Tetradecenoyl-7-Carnitine [cytosol] => 3-Hydroxy Tetradecenoyl-7-Carnitine [extracellular]
   Evidence: PMID 21281499

63. Production of Tetradecadienoylcarnitine (MAR04581)
   L-carnitine + Tetradecadienoyl Coenzyme A => CoA + Tetradecadienoyl Carnitine  (cytosol)
   Genes: CPT1A or CPT1C or CPT1B
   Evidence: PMID 11433098 Closed in the default model.

64. Transport of Tetradecadienoyl Carnitine into Extra Cellular Space (MAR06856)
   Tetradecadienoyl Carnitine [cytosol] => Tetradecadienoyl Carnitine [extracellular]
   Evidence: PMID 19720082 Closed in the default model.

65. Production of 3-Hydroxytetradeca Dienoyl Carnitine (MAR04598)
   L-carnitine + 3-Hydroxy Trans5,8Tetradecadienoyl Coenzyme A <=> CoA + 3-Hydroxy Trans5,8Tetradecadienoyl Carnitine  (cytosol)
   Genes: CPT1A or CPT1C or CPT1B
   Evidence: PMID 21281499

66. Excretion of 3-Hydroxy Trans5,8Tetradecadienoyl Carnitine (MAR04609)
   3-Hydroxy Trans5,8Tetradecadienoyl Carnitine [cytosol] => 3-Hydroxy Trans5,8Tetradecadienoyl Carnitine [extracellular]
   Evidence: PMID 21281499 Closed in the default model.

67. Production of 3-Hydroxytetradecanoylcarnitine (MAR04610)
   L-carnitine + (S)-3-hydroxytetradecanoyl-CoA <=> CoA + 3-Hydroxy-Tetradecanoyl Carnitine  (cytosol)
   Genes: CPT1A or CPT1C or CPT1B
   Evidence: PMID 15896654

68. Transport of 3-Hydroxy-Tetradecanoyl Carnitine into Extra Cellular Space (MAR06590)
   3-Hydroxy-Tetradecanoyl Carnitine [cytosol] => 3-Hydroxy-Tetradecanoyl Carnitine [extracellular]
   Evidence: PMID 20583174 Closed in the default model.

69. Production of 3-Hydroxyhexadecenoylcarnitine (MAR04613)
   L-carnitine + 3-Hydroxyhexadecenoyl Coenzyme A <=> CoA + 3-Hydroxyhexadecenoylcarnitine  (cytosol)
   Genes: CPT1A or CPT1C or CPT1B
   Evidence: PMID 15794660

70. Transport of 3-Hydroxyhexadecenoyl Carnitine into Extra Cellular Space (MAR06494)
   3-Hydroxyhexadecenoylcarnitine [cytosol] => 3-Hydroxyhexadecenoylcarnitine [extracellular]
   Evidence: PMID 19720082

71. Production of 3-Hydroxy Hexadecadienoyl Carnitine (MAR04620)
   L-carnitine + 3-Hydroxy Trans7,10-Hexadecadienoyl Coenzyme A <=> CoA + 3-Hydroxy Trans7,10-Hexadecadienoyl Carnitine  (cytosol)
   Genes: CPT1A or CPT1C or CPT1B
   Evidence: PMID 21281499

72. Excretion of 3-Hydroxy Trans7,10-Hexadecadienoyl Carnitine (MAR04622)
   3-Hydroxy Trans7,10-Hexadecadienoyl Carnitine [cytosol] => 3-Hydroxy Trans7,10-Hexadecadienoyl Carnitine [extracellular]
   Evidence: PMID 21281499 Closed in the default model.

73. Production of Hexadecanedioylcarnitine (MAR04624)
   L-carnitine + Hexadecanedioyl Coenzyme A <=> CoA + Hexadecanedioic Acid Mono-L-Carnitine Ester  (cytosol)
   Genes: CPT1A or CPT1C or CPT1B
   Evidence: PMID 20173117

74. Transport of Hexadecanedioic Acid Mono-L-Carnitine Ester into Extra Cellular Space (MAR04626)
   Hexadecanedioic Acid Mono-L-Carnitine Ester [cytosol] => Hexadecanedioic Acid Mono-L-Carnitine Ester [extracellular]
   Evidence: PMID 2064600 Closed in the default model.

75. Production of 3-Hydroxyhexadecanoylcarnitinec (MAR04634)
   L-carnitine + 3-Hydroxyhexadecanoyl Coenzyme A <=> CoA + 3-Hydroxyhexadecanoylcarnitine  (cytosol)
   Genes: CPT1A or CPT1C or CPT1B
   Evidence: PMID 15794660

76. Transport of 3-Hydroxyhexadecanoyl Carnitine into Extra Cellular Space (MAR06497)
   3-Hydroxyhexadecanoylcarnitine [cytosol] => 3-Hydroxyhexadecanoylcarnitine [extracellular]
   Evidence: PMID 19720082 Closed in the default model.

77. Production of 3-Hydroxyoctadecadienoylcarnitine (MAR04638)
   L-carnitine + 3-Hydroxyoctadecadienoyl Coenzyme A <=> CoA + 3-Hydroxyoctadecadienoylcarnitine  (cytosol)
   Genes: CPT1A or CPT1C or CPT1B
   Evidence: PMID 15794660

78. Transport of 3-Hydroxyoctadecadienoyl Carnitine into Extra Cellular Space (MAR06541)
   3-Hydroxyoctadecadienoylcarnitine [cytosol] => 3-Hydroxyoctadecadienoylcarnitine [extracellular] Closed in the default model.

79. Production of 3-Hydroxyoctadecanoylcarnitine (MAR04639)
   L-carnitine + (S)-3-Hydroxyoctadecanoyl Coenzyme A <=> CoA + 3-Hydroxyoctadecanoyl Carnitine  (cytosol)
   Genes: CPT1A or CPT1C or CPT1B
   Evidence: PMID 7977144

80. Transport of 3-Hydroxyoctadecanoyl Carnitine into Extra Cellular Space (MAR06582)
   3-Hydroxyoctadecanoyl Carnitine [cytosol] => 3-Hydroxyoctadecanoyl Carnitine [extracellular]
   Evidence: PMID 19720082 Closed in the default model.

81. Production of 3-Hydroxybytyryl Carnitinec (MAR04671)
   L-carnitine + (R)-3-hydroxybutanoyl-CoA <=> CoA + 3-Hydroxy Butyryl Carnitine  (cytosol)
   Genes: CPT1A or CPT1C or CPT1B
   Evidence: PMID 17442642

82. Transport of 3-Hydroxy Butyryl Carnitine into Extra Cellular Space (MAR04455)
   3-Hydroxy Butyryl Carnitine [cytosol] => 3-Hydroxy Butyryl Carnitine [extracellular]
   Evidence: PMID 20157782, 17347912, 11489939 Closed in the default model.

83. Production of Isovalerylcarnitine (MAR04707)
   L-carnitine + isovaleryl-CoA <=> CoA + Isovaleryl Carnitine  (cytosol)
   Genes: CPT1A or CPT1C or CPT1B
   Evidence: PMID 20807522, 20591710

84. Transport of Isovaleryl Carnitine into the Extra Cellular Space (MAR06594)
   Isovaleryl Carnitine [cytosol] => Isovaleryl Carnitine [extracellular]
   Evidence: PMID 19720082 Closed in the default model.

85. Production of Tiglylcarnitine (MAR04711)
   L-carnitine + tiglyl-CoA <=> CoA + Tiglyl Carnitine  (cytosol)
   Genes: CPT1A or CPT1C or CPT1B
   Evidence: PMID 8930414, 14518824

86. Transport of Tiglyl Carnitine into the Extra Cellular Fluid (MAR06858)
   Tiglyl Carnitine [cytosol] => Tiglyl Carnitine [extracellular]
   Evidence: PMID 20157782 Closed in the default model.

87. Production of Hexanoylcarnitine (MAR04719)
   hexanoyl-CoA + L-carnitine => CoA + Hexanoyl Carnitine  (cytosol)
   Genes: CPT1A or CPT1C or CPT1B
   Evidence: PMID 8214594, 8496747, 8491807 Closed in the default model.

88. Transport of Hexanoyl Carnitine into the Extra Cellular Fluid (MAR04724)
   Hexanoyl Carnitine [cytosol] => Hexanoyl Carnitine [extracellular]
   Evidence: PMID 19720082 Closed in the default model.

89. Production of Adipoylcarnitine (MAR04745)
   L-carnitine + Adipoyl Coenzyme A => CoA + Adipoyl Carnitine  (cytosol)
   Genes: CPT1A or CPT1C or CPT1B Closed in the default model.

90. Transport of Adipoyl Carnitine into Cytosol (MAR04728)
   Adipoyl Carnitine [peroxisome] <=> Adipoyl Carnitine [cytosol]
   Genes: SLC25A20
   Evidence: PMID 18264800

91. Transport of Adipoyl Carnitine into the Extra Cellular Fluid (MAR04747)
   Adipoyl Carnitine [cytosol] => Adipoyl Carnitine [extracellular]
   Evidence: PMID 19720082 Closed in the default model.

92. Production of Suberylcarnitine (MAR04759)
   L-carnitine + Suberyl Coenzyme A => CoA + Suberyl Carnitine  (cytosol)
   Genes: CPT1A or CPT1C or CPT1B Closed in the default model.

93. Transport of Suberyl Carnitine into the Extra Cellular Space (MAR04761)
   Suberyl Carnitine [cytosol] => Suberyl Carnitine [extracellular]
   Evidence: PMID 6959231 Closed in the default model.

94. Transport of Suberyl Carnitine into Cytosol (MAR06825)
   Suberyl Carnitine [peroxisome] <=> Suberyl Carnitine [cytosol]
   Genes: SLC25A20
   Evidence: PMID 18264800

95. Formation of Dodecanedioyl Carnitine (MAR05104)
   L-carnitine + Dodecanedioyl Coenzyme A => CoA + Dodecanedioyl Carnitine  (cytosol)
   Genes: CPT1A or CPT1C or CPT1B
   Evidence: PMID 16146704 Closed in the default model.

96. Excretion of Dodecanedioyl Carnitine (MAR04517)
   Dodecanedioyl Carnitine [cytosol] => Dodecanedioyl Carnitine [extracellular]
   Evidence: PMID 16146704 Closed in the default model.

97. Transport of Dodecanedioyl Carnitine into Cytosol (MAR05103)
   Dodecanedioyl Carnitine [peroxisome] <=> Dodecanedioyl Carnitine [cytosol]
   Genes: SLC25A20
   Evidence: PMID 18264800

98. Malonylcoa->Malonylcarnitine (MAR05434)
   L-carnitine + malonyl-CoA => CoA + Malonyl Carnitine  (cytosol)
   Genes: CPT1A or CPT1C or CPT1B
   Evidence: PMID 12651823, 18192268 Closed in the default model.

99. Transport of Malonyl Carnitine into Extra Cellular Space (MAR04653)
   Malonyl Carnitine [cytosol] => Malonyl Carnitine [extracellular]
   Evidence: PMID 19720082 Closed in the default model.

100. Succ->C4Dcc (MAR05456)
   L-carnitine + succinyl-CoA <=> CoA + Succinyl Carnitine  (cytosol)
   Genes: CPT1A or CPT1C or CPT1B
   Evidence: PMID 15060085

101. Transport of Succinyl Carnitine into Cytosol (MAR04661)
   Succinyl Carnitine [peroxisome] <=> Succinyl Carnitine [cytosol]
   Genes: SLC25A20
   Evidence: PMID 18264800

102. Transport of Succinyl Carnitine into the Extra Cellular Space (MAR04669)
   Succinyl Carnitine [cytosol] => Succinyl Carnitine [extracellular]
   Evidence: PMID 9266369 Closed in the default model.

103. Production of Glutaryl Carnitine (MAR05991)
   H+ + L-carnitine + glutaryl-CoA <=> CoA + Glutaryl Carnitine  (cytosol)
   Genes: CPT1A or CPT1C or CPT1B
   Evidence: PMID 16602100

104. Transport of Glutaryl Carnitine into the Extra Cellular Fluid (MAR04713)
   Glutaryl Carnitine [cytosol] => Glutaryl Carnitine [extracellular]
   Evidence: PMID 19720082 Closed in the default model.

105. (3-Hydroxyisovalerylcoa->3-Hydroxyisovalerylcarnitine) (MAR06278)
   L-carnitine + 3-Hydroxyisovaleryl Coenzyme A <=> CoA + 3-Hydroxy-Isovaleryl Carnitine  (cytosol)
   Genes: CPT1A or CPT1C or CPT1B
   Evidence: PMID 8582058

106. Transport of 3-Hydroxy-Isovaleryl Carnitine into Extra Cellular Space (MAR06504)
   3-Hydroxy-Isovaleryl Carnitine [cytosol] => 3-Hydroxy-Isovaleryl Carnitine [extracellular]
   Evidence: PMID 19720082 Closed in the default model.

107. Transport of 11-Octadecenoyl Carnitine into the Mitochondrial Matrix (MAR06598)
   L-carnitine + 11-Octadecenoyl Coenzyme A <=> CoA + 11-Octadecenoyl Carnitine  (cytosol)
   Genes: CPT1A or CPT1C or CPT1B

108. Transport of 11-Octadecenoyl Carnitine into the Mitochondrial Matrix (MAR06599)
   11-Octadecenoyl Carnitine [cytosol] <=> 11-Octadecenoyl Carnitine [mitochondria]
   Genes: SLC25A20

109. Transport of 11-Octadecenoyl Carnitine into the Mitochondrial Matrix (MAR06600)
   CoA + 11-Octadecenoyl Carnitine <=> L-carnitine + 11-Octadecenoyl Coenzyme A  (mitochondria)
   Genes: CPT2

110. Beta Oxidation Fatty Acid (MAR00780), EC 4.2.1.74
   5 CoA + 4 FAD + 5 H2O + 5 NAD+ + 11-Octadecenoyl Coenzyme A => 5 acetyl-CoA + 4 FADH2 + 5 H+ + 5 NADH + octanoyl-CoA  (mitochondria)
   Genes: ACADM or ACADS

111. Fatty Acid Beta Oxidation (C18:1->C16:1), Mitochondrial (MAR05345)
   CoA + FAD + H2O + NAD+ + 11-Octadecenoyl Coenzyme A => acetyl-CoA + FADH2 + H+ + NADH + palmitoleoyl-CoA  (mitochondria)
   Genes: ACADVL and HADHA and HADHB
   Evidence: PMID 20195903, 20490924, 17143551

112. Beta Oxidation Fatty Acid (MAR00772), EC 4.2.1.74
   4 CoA + 3 FAD + 4 H2O + 4 NAD+ + palmitoleoyl-CoA => 4 acetyl-CoA + 3 FADH2 + 4 H+ + 4 NADH + octanoyl-CoA  (mitochondria)
   Genes: ACADM or ACADS

113. Fatty Acid Beta Oxidation (C16:1->C14:1), Mitochondrial (MAR05188)
   CoA + FAD + H2O + NAD+ + palmitoleoyl-CoA => acetyl-CoA + FADH2 + H+ + NADH + 7-Tetradecenoyl Coenzyme A  (mitochondria)
   Genes: ACADVL and HADHA and HADHB
   Evidence: PMID 20195903, 20490924, 17143551

114. Fatty Acid Beta Oxidation (C14:1->C12:1), Mitochondrial (MAR05111)
   CoA + FAD + H2O + NAD+ + 7-Tetradecenoyl Coenzyme A => acetyl-CoA + FADH2 + H+ + NADH + 5-Dodecenoyl Coenzyme A  (mitochondria)
   Genes: ACADVL and HADHA and HADHB
   Evidence: PMID 20195903, 20490924, 17143551

115. Fatty Acid Beta Oxidation (C12:1->C10:1), Mitochondrial (MAR05044)
   CoA + FAD + H2O + NAD+ + 5-Dodecenoyl Coenzyme A => acetyl-CoA + FADH2 + H+ + NADH + trans-3-decenoyl-CoA  (mitochondria)
   Genes: ACADM and ECHS1 and HADH and ACAA2
   Evidence: PMID 20195903, 20490924, 17143551

116. Fatty Acid Beta Oxidation (C14:1->C14:1Oh), Mitochondrial (MAR05120)
   FAD + H2O + 7-Tetradecenoyl Coenzyme A => FADH2 + 3-Hydroxy Tetradecenoyl-7 Coenzyme A  (mitochondria)
   Genes: ACADVL and HADHA
   Evidence: PMID 21281499

117. Transport of 3-Hydroxytetradecenoyl Coenzyme A from Mitochondria into Cytosol (MAR04566)
   3-Hydroxy Tetradecenoyl-7 Coenzyme A [mitochondria] <=> 3-Hydroxy Tetradecenoyl-7 Coenzyme A [cytosol]
   Genes: DBI
   Evidence: PMID 20511713, 11859412, 16908521, 8001684

118. Production of 3-Hydroxyhexadecenoylcoa (MAR05190)
   FAD + H2O + palmitoleoyl-CoA => FADH2 + 3-Hydroxyhexadecenoyl Coenzyme A  (mitochondria)
   Genes: ACADVL and HADHA
   Evidence: PMID 9510849, 10657369

119. Transport of 3-Hydroxyhexadecenoylcoa from Mitochondria into the Cytosol (MAR06493)
   3-Hydroxyhexadecenoyl Coenzyme A [mitochondria] <=> 3-Hydroxyhexadecenoyl Coenzyme A [cytosol]
   Genes: DBI
   Evidence: PMID 20511713, 11859412, 16908521, 8001684

120. Beta Oxidation of Fatty Acid (MAR00789), EC 4.2.1.74
   5 CoA + 2 FAD + 5 H2O + linolenoyl-CoA + 5 NAD+ => 5 acetyl-CoA + 2 FADH2 + 5 H+ + 5 NADH + octanoyl-CoA  (mitochondria)
   Genes: ACADM or ACADS

121. Fatty Acid Beta Oxidation (C18:3->C16:3), Mitochondrial (MAR05359)
   CoA + FAD + H2O + linolenoyl-CoA + NAD+ => acetyl-CoA + FADH2 + H+ + NADH + 7,10,13-Hexadecatrienoyl Coenzyme A  (mitochondria)
   Genes: ACADVL and HADHA and HADHB
   Evidence: PMID 20195903, 20490924, 17143551

122. Fatty Acid Beta Oxidation (C16:3->C14:3), Mitochondrial (MAR05194)
   CoA + FAD + H2O + NAD+ + 7,10,13-Hexadecatrienoyl Coenzyme A => acetyl-CoA + FADH2 + H+ + NADH + 5,8,11-Tetradecatrienoyl Coenzyme A  (mitochondria)
   Genes: ACADVL and HADHA and HADHB
   Evidence: PMID 20195903, 20490924, 17143551

123. Fatty Acid Beta Oxidation (C14:3->C12:3), Mitochondrial (MAR05177)
   CoA + FAD + H2O + NAD+ + 5,8,11-Tetradecatrienoyl Coenzyme A => acetyl-CoA + FADH2 + H+ + NADH + 3,6,9-Dodecatrienoyl Coenzyme A  (mitochondria)
   Genes: ACADVL and HADHA and HADHB
   Evidence: PMID 20195903, 20490924, 17143551

124. Isomerization (C12:3), Mitochondrial (MAR05090)
   3,6,9-Dodecatrienoyl Coenzyme A => 2,6,9-Dodecatrienoyl Coenzyme A  (mitochondria)
   Genes: ECI1
   Evidence: PMID 15351645

125. Fatty Acid Beta Oxidation (C12:3->C10:2), Mitochondrial (MAR05083)
   CoA + H2O + NAD+ + 2,6,9-Dodecatrienoyl Coenzyme A => acetyl-CoA + H+ + NADH + 4,7-Decadienoyl Coenzyme A  (mitochondria)
   Genes: ECHS1 and HADH and ACAA2
   Evidence: PMID 20195903, 20490924, 17143551

126. Fatty Acid Beta Oxidation (C10:2->C10:3), Mitochondrial (MAR04978)
   FAD + 4,7-Decadienoyl Coenzyme A => FADH2 + 2,4,7-Decatrienoyl Coenzyme A  (mitochondria)
   Genes: ACADM
   Evidence: PMID 15337167

127. Fatty Acid Beta Oxidation (C10:3->C10:2), Mitochondrial (MAR05001)
   H+ + NADPH + 2,4,7-Decatrienoyl Coenzyme A => NADP+ + 3,7-Decadienoyl Coenzyme A  (mitochondria)
   Genes: DECR1
   Evidence: PMID 7818482

128. Isomerization (C10:2), Mitochondrial (MAR04988)
   3,7-Decadienoyl Coenzyme A => 2,7-Decadienoyl Coenzyme A  (mitochondria)
   Genes: ECI1
   Evidence: PMID 15351645

129. Fatty Acid Beta Oxidation (C10:2->C8:1), Mitochondrial (MAR04984)
   CoA + H2O + NAD+ + 2,7-Decadienoyl Coenzyme A => acetyl-CoA + H+ + NADH + 5-Octenoyl Coenzyme A  (mitochondria)
   Genes: ECHS1 and HADH and ACAA2
   Evidence: PMID 20195903, 20490924, 17143551

130. Fatty Acid Beta Oxidation (C8:1->C6:1), Mitochondrial (MAR06320)
   CoA + FAD + H2O + NAD+ + 5-Octenoyl Coenzyme A => acetyl-CoA + FADH2 + H+ + NADH + 3-Hexenoyl Coenzyme A  (mitochondria)
   Genes: ACADM and ECHS1 and HADH and ACAA2
   Evidence: PMID 20195903, 20490924, 17143551

131. Isomerization (C6:1), Mitochondrial (MAR06281)
   3-Hexenoyl Coenzyme A => (2E)-hexenoyl-CoA  (mitochondria)
   Genes: ECI1
   Evidence: PMID 15351645

132. Hydrolysis of 7, 10, 13-Hexadecatrienoylcoa to 7, 10, 13-Hexadecatrienoic Acid (MAR11740), EC 3.1.2.2
   H2O + 7,10,13-Hexadecatrienoyl Coenzyme A => CoA + H+ + (Z,Z,Z)-7,10,13-Hexadecatrienoic Acid  (mitochondria)
   Genes: ACOT7 or ACOT8 or ACOT13 or ACOT2
   Evidence: PMID 11755680 Closed in the default model.

133. Beta Oxidation Fatty Acid (MAR00784), EC 4.2.1.74
   5 CoA + 4 FAD + 5 H2O + 5 NAD+ + oleoyl-CoA => 5 acetyl-CoA + 4 FADH2 + 5 H+ + 5 NADH + octanoyl-CoA  (mitochondria)
   Genes: ACADM or ACADS

134. Fatty-Acid- Coenzyme A Ligase (MAR00740), EC 6.2.1.3
   ATP + CoA + Phytanate <=> AMP + phytanoyl-CoA + PPi  (cytosol)
   Genes: SLC27A2

135. Fatty-Acid- Coenzyme A Ligase (Butanoate), Mitochondrial (MAR00742), EC 6.2.1.2
   ATP + CoA + butyrate => AMP + butyryl-CoA + PPi  (mitochondria)
   Genes: ACSM1
   Evidence: PMID 11470804, 3297476

136. Beta Oxidation of Long Chain Fatty Acid (Odd Chain) (MAR00774), EC 1.3.99.3
   7 CoA + 7 FAD + 7 H2O + heptadecanoyl-CoA + 7 NAD+ => 7 acetyl-CoA + 7 FADH2 + 7 H+ + 7 NADH + propanoyl-CoA  (mitochondria)
   Genes: ACADM
   Evidence: PMID 2565344

137. Beta Oxidation of Fatty Acid (MAR00785), EC 4.2.1.74
   5 CoA + 3 FAD + 5 H2O + linoleoyl-CoA + 5 NAD+ => 5 acetyl-CoA + 3 FADH2 + 5 H+ + 5 NADH + octanoyl-CoA  (mitochondria)
   Genes: ACADM or ACADS

138. Beta Oxidation of Fatty Acid (MAR00788), EC 4.2.1.74
   (6Z,9Z)-octadecadienoyl-CoA + 5 CoA + 3 FAD + 5 H2O + 5 NAD+ => 5 acetyl-CoA + 3 FADH2 + 5 H+ + 5 NADH + octanoyl-CoA  (mitochondria)
   Genes: ACADM or ACADS

139. Beta Oxidation of Long Chain Fatty Acid (MAR00869), EC 4.2.1.74
   CoA + eicosanoyl-CoA + FAD + H2O + NAD+ => acetyl-CoA + FADH2 + H+ + NADH + stearoyl-CoA  (mitochondria)
   Genes: ACADM or ACADS

140. Beta Oxidation of Long Chain Fatty Acid (MAR00776), EC 1.3.99.3
   CoA + FAD + H2O + NAD+ + stearoyl-CoA => acetyl-CoA + FADH2 + H+ + NADH + palmitoyl-CoA  (mitochondria)
   Genes: ACADM or ACADS
   Evidence: PMID 2565344, 3035565

141. Beta Oxidation of Long Chain Fatty Acid (MAR00756), EC 1.3.99.3
   7 CoA + 7 FAD + 7 H2O + 7 NAD+ + palmitoyl-CoA => 8 acetyl-CoA + 7 FADH2 + 7 H+ + 7 NADH  (mitochondria)
   Genes: ACADM or ACADS
   Evidence: PMID 2565344, 3035565

142. Beta Oxidation of Long Chain Fatty Acid (MAR00757), EC 4.2.1.74
   4 CoA + 4 FAD + 4 H2O + 4 NAD+ + palmitoyl-CoA => 4 acetyl-CoA + 4 FADH2 + 4 H+ + 4 NADH + octanoyl-CoA  (mitochondria)
   Genes: ACADM or ACADS

143. Palmitoyl Coenzyme A:Oxygen 2-Oxidoreductase (MAR02035), EC 1.3.99.3
   palmitoyl-CoA + ubiquinone => (2E)-hexadecenoyl-CoA + ubiquinol  (mitochondria)
   Genes: ACADVL or ACOX3 or ACADL or ACADM or ACOX1
   Evidence: PMID 17603022, 1774065, 3597357, 6240978, 7876265 Closed in the default model.

144. Fatty Acid Beta Oxidation (C16->C14), Mitochondrial (MAR05325)
   CoA + FAD + H2O + NAD+ + palmitoyl-CoA => acetyl-CoA + FADH2 + H+ + myristoyl-CoA + NADH  (mitochondria)
   Genes: ACADVL and HADHA and HADHB
   Evidence: PMID 20195903, 20490924, 17143551

145. Beta Oxidation of Long Chain Fatty Acid (MAR00752), EC 1.3.99.3
   6 CoA + 6 FAD + 6 H2O + myristoyl-CoA + 6 NAD+ => 7 acetyl-CoA + 6 FADH2 + 6 H+ + 6 NADH  (mitochondria)
   Genes: ACADM or ACADS
   Evidence: PMID 2565344

146. Trans-Tetradec-2-Enoyl Coenzyme A Reductase (MAR02183), EC 1.3.1.38
   myristoyl-CoA + NADP+ <=> (2E)-tetradecenoyl-CoA + H+ + NADPH  (mitochondria)
   Genes: PECR or MECR
   Evidence: PMID 12654921

147. Acyl-CoA Oxidase (MAR02370), EC 1.3.3.6
   myristoyl-CoA + ubiquinone => (2E)-tetradecenoyl-CoA + ubiquinol  (mitochondria)
   Genes: ACOX3 or ACOX1
   Evidence: PMID 17603022, 1774065, 3597357, 6240978, 7876265

148. Fatty Acid Beta Oxidation (C14->C12), Mitochondrial (MAR05179)
   CoA + FAD + H2O + myristoyl-CoA + NAD+ => acetyl-CoA + FADH2 + H+ + lauroyl-CoA + NADH  (mitochondria)
   Genes: ACADVL and HADHA and HADHB
   Evidence: PMID 20195903, 20490924, 17143551

149. Trans-Dodec-2-Enoyl Coenzyme A Reductase (MAR02149), EC 1.3.1.38
   lauroyl-CoA + NADP+ <=> (2E)-dodecenoyl-CoA + H+ + NADPH  (mitochondria)
   Genes: PECR or MECR
   Evidence: PMID 12654921

150. Acyl-CoA Oxidase (MAR02367), EC 1.3.3.6
   lauroyl-CoA + ubiquinone => (2E)-dodecenoyl-CoA + ubiquinol  (mitochondria)
   Genes: ACOX3 or ACOX1
   Evidence: PMID 17603022, 1774065, 3597357, 6240978, 7876265

151. Fatty Acid Beta Oxidation (C12->C10), Mitochondrial (MAR05095)
   CoA + FAD + H2O + lauroyl-CoA + NAD+ => acetyl-CoA + decanoyl-CoA + FADH2 + H+ + NADH  (mitochondria)
   Genes: ACADM and ECHS1 and HADH and ACAA2
   Evidence: PMID 20195903, 20490924, 17143551

152. Trans-Dec-2-Enoyl Coenzyme A Reductase (MAR02187), EC 1.3.1.38
   decanoyl-CoA + NADP+ <=> (2E)-decenoyl-CoA + H+ + NADPH  (mitochondria)
   Genes: PECR or MECR
   Evidence: PMID 12654921

153. Fatty Acid Beta Oxidation (C10:1->C8), Mitochondrial (MAR04967)
   (2E)-decenoyl-CoA + CoA + H2O + NAD+ => acetyl-CoA + H+ + NADH + octanoyl-CoA  (mitochondria)
   Genes: ECHS1 and HADH and ACAA2
   Evidence: PMID 20195903, 20490924, 17143551

154. Acyl-CoA Oxidase (MAR02373), EC 1.3.3.6
   decanoyl-CoA + ubiquinone => (2E)-decenoyl-CoA + ubiquinol  (mitochondria)
   Genes: ACOX3 or ACOX1
   Evidence: PMID 17603022, 1774065, 3597357, 6240978, 7876265

155. Fatty Acid Beta Oxidation (C10->Ohc10), Mitochondrial (MAR05019)
   decanoyl-CoA + FAD + H2O => (S)-hydroxydecanoyl-CoA + FADH2  (mitochondria)
   Genes: ACADM and ECHS1
   Evidence: PMID 1730577, 1912723, 7318031

156. Transport of (S)-3-Hydroxydecanoyl Coenzyme A from Mitochondria into the Cytosol (MAR06487)
   (S)-hydroxydecanoyl-CoA [mitochondria] <=> (S)-hydroxydecanoyl-CoA [cytosol]
   Genes: DBI
   Evidence: PMID 20511713, 11859412, 16908521, 8001684

157. Fatty Acid Beta Oxidation (C10->C8), Mitochondrial (MAR05024)
   CoA + decanoyl-CoA + FAD + H2O + NAD+ => acetyl-CoA + FADH2 + H+ + NADH + octanoyl-CoA  (mitochondria)
   Genes: ACADM and ECHS1 and HADH and ACAA2
   Evidence: PMID 20195903, 20490924, 17143551

158. Fatty Acid Beta Oxidation (C12->Ohc12), Mitochondrial (MAR05098)
   FAD + H2O + lauroyl-CoA => (S)-3-hydroxydodecanoyl-CoA + FADH2  (mitochondria)
   Genes: ACADM and ECHS1
   Evidence: PMID 1730577

159. Transport of (S)-3-Hydroxydodecanoyl Coenzyme A from Mitochondria into the Cytosol (MAR06489)
   (S)-3-hydroxydodecanoyl-CoA [mitochondria] <=> (S)-3-hydroxydodecanoyl-CoA [cytosol]
   Genes: DBI
   Evidence: PMID 20511713, 11859412, 16908521, 8001684

160. Fatty Acid Beta Oxidation (C14->C14Oh), Mitochondrial (MAR05181)
   FAD + H2O + myristoyl-CoA => (S)-3-hydroxytetradecanoyl-CoA + FADH2  (mitochondria)
   Genes: ACADVL and HADHA
   Evidence: PMID 11427448

161. Transport of (S)-3-Hydroxytetradecanoyl Coenzyme A from Mitochondria into the Cytosol (MAR06586)
   (S)-3-hydroxytetradecanoyl-CoA [mitochondria] <=> (S)-3-hydroxytetradecanoyl-CoA [cytosol]
   Genes: DBI
   Evidence: PMID 20511713, 11859412, 16908521, 8001684